SRR22360836_bin.2 (ParkinsonLab/Chicken_microbiome): acetylene degradation
Organism: an organism or community that the file does not name
21 reactions and 8 genes.

1. ATP:acetate phosphotransferase, EC 2.7.2.1
   ATP + Acetate <-> ADP + Acetylphosphate  (cytosol)
   Genes: k141_102730_5835_4651 or k141_102730_7119_5938

2. acetyl-CoA:phosphate acetyltransferase, EC 2.3.1.8
   Phosphate + Acetyl-CoA <-> CoA + Acetylphosphate  (cytosol)
   Genes: k141_102730_8135_7146

3. Ethanol:NAD+ oxidoreductase, EC 1.1.1.1
   NAD + Ethanol <-> H+ + NADH + Acetaldehyde  (cytosol)
   Genes: k141_114030_6146_8116 or k141_33621_3448_6027

4. acetaldehyde:NAD+ oxidoreductase (CoA-acetylating), EC 1.2.1.10
   NAD + CoA + Acetaldehyde <-> H+ + NADH + Acetyl-CoA  (cytosol)
   Genes: k141_33621_3472_6033

5. Glycerol:NAD+ oxidoreductase, EC 1.1.1.1
   NAD + Glycerol <-> H+ + NADH + D-Glyceraldehyde  (cytosol)
   Genes: k141_114030_6146_8116 or k141_33621_3448_6027

6. butanal:NAD+ oxidoreductase (CoA-acylating), EC 1.2.1.57
   NAD + CoA + Butanal <-> H+ + NADH + Butyryl-CoA  (cytosol)
   Genes: k141_114030_6161_8119 or k141_33621_3442_6021

7. Retinol:NAD+ oxidoreductase, EC 1.1.1.1
   NAD + Retinol <-> H+ + NADH + Retinal  (cytosol)
   Genes: k141_114030_6146_8116 or k141_33621_3448_6027

8. Propane-1,3-diol:NAD+ 1-oxidoreductase, EC 1.1.1.1
   H+ + NADH + Propanal <-> NAD + Optal  (cytosol)
   Genes: k141_114030_6146_8116 or k141_33621_3448_6027

9. Phenylethylalcohol:NAD+ oxidoreductase, EC 1.1.1.1
   NAD + 2-phenylethanol <-> H+ + NADH + alpha-Tolualdehyde  (cytosol)
   Genes: k141_114030_6146_8116 or k141_33621_3448_6027

10. 4-Hydroxyphenylethanol:NAD+ oxidoreductase, EC 1.1.1.1
   NAD + Tyrosol <-> H+ + NADH + 4-Hydroxyphenylacetaldehyde  (cytosol)
   Genes: k141_114030_6146_8116 or k141_33621_3448_6027

11. rxn03282, EC 1.1.1.1
   NAD + 5beta-Cholestane-3alpha,7alpha,26-triol <-> H+ + NADH + 3alpha,7alpha-Dihydroxy-5beta-cholestan-26-al  (cytosol)
   Genes: k141_114030_6146_8116 or k141_33621_3448_6027

12. 3,4-Dihydroxyphenylethyleneglycol:NAD+ oxidoreductase, EC 1.1.1.1
   NAD + 3,4-Dihydroxyphenylethyleneglycol <-> H+ + NADH + 3,4-Dihydroxymandelaldehyde  (cytosol)
   Genes: k141_114030_6146_8116 or k141_33621_3448_6027

13. 3-Methylbutanol:NAD(P) oxidoreductase, EC 1.1.1.1
   NAD + Isoamyl alcohol <-> H+ + NADH + 3-Methylbutanal  (cytosol)
   Genes: k141_114030_6146_8116 or k141_33621_3448_6027

14. 1-hydroxymethylnaphthalene:NAD+ oxidoreductase, EC 1.1.1.1
   NAD + 1-Naphthalenemethanol <-> H+ + NADH + 1-Naphthaldehyde  (cytosol)
   Genes: k141_114030_6146_8116 or k141_33621_3448_6027

15. (2-naphthyl)methanol:NAD+ oxidoreductase, EC 1.1.1.1
   NAD + (2-Naphthyl)methanol <-> H+ + NADH + 2-Naphthaldehyde  (cytosol)
   Genes: k141_114030_6146_8116 or k141_33621_3448_6027

16. Trichloroethanol:NAD+ oxidoreductase, EC 1.1.1.1
   H+ + NADH + Chloral hydrate -> H2O + NAD + Trichloroethanol  (cytosol)
   Genes: k141_114030_6146_8116 or k141_33621_3448_6027

17. alcophosphamide:NAD+ oxidoreductase, EC 1.1.1.1
   H+ + NADH + Aldophosphamide <-> NAD + Alcophosphamide  (cytosol)
   Genes: k141_114030_6146_8116 or k141_33621_3448_6027

18. 2-phenyl-1,3-propanediol monocarbamate:NAD+ oxidoreductase, EC 1.1.1.1
   NAD + 2-Phenyl-1,3-propanediol monocarbamate <-> H+ + NADH + 3-Carbamoyl-2-phenylpropionaldehyde  (cytosol)
   Genes: k141_114030_6146_8116 or k141_33621_3448_6027

19. 4-hydroxy-5-phenyltetrahydro-1,3-oxazin-2-one:NAD+ oxidoreductase, EC 1.1.1.1
   NAD + 4-Hydroxy-5-phenyltetrahydro-1,3-oxazin-2-one <-> H+ + NADH + 5-Phenyl-1,3-oxazinane-2,4-dione  (cytosol)
   Genes: k141_114030_6146_8116 or k141_33621_3448_6027

20. trans-3-Chloro-2-propene-1-ol:NAD+ oxidoreductase, EC 1.1.1.1
   NAD + trans-3-Chloro-2-propene-1-ol <-> H+ + NADH + 3-Chloroallyl aldehyde  (cytosol)
   Genes: k141_114030_6146_8116 or k141_33621_3448_6027

21. cis-3-Chloro-2-propene-1-ol:NAD+ oxidoreductase, EC 1.1.1.1
   NAD + cis-3-Chloro-2-propene-1-ol <-> H+ + NADH + cis-3-Chloroallyl aldehyde  (cytosol)
   Genes: k141_114030_6146_8116 or k141_33621_3448_6027

Genes: k141_33621_3472_6033, k141_102730_8135_7146, k141_102730_5835_4651, k141_102730_7119_5938, k141_114030_6146_8116, k141_33621_3448_6027, k141_114030_6161_8119, k141_33621_3442_6021